Nicotinic acid synthesis from TRP in an organism or community that the file does not name
Subsystem of Generated by getModelFromHomology using iTO977 and KEGG (ModelSEED/ModelSEEDDatabase), a genome-scale metabolic model of an organism or community that the file does not name. It holds 9 reactions.

- 5-phospho-alpha-D-ribose 1-diphosphate + quinolinate => diphosphate + CO2 + nicotinate D-ribonucleotide in the mitochondrion. Nicotinate-nucleotide pyrophosphorylase [carboxylating] (EC 2.4.2.19), no gene assigned.
- ATP + nicotinate D-ribonucleotide => diphosphate + deamido-NAD(+) in the mitochondrion. Nicotinamide-nucleotide adenylyltransferase 1 (EC 2.7.7.1), no gene assigned.
- ATP + NH3 + deamido-NAD(+) => NAD(+) + AMP + diphosphate in the mitochondrion. Glutamine-dependent NAD(+) synthetase (EC 6.3.5.1), no gene assigned.
- ATP + NAD(+) => ADP + NADP(+) in the mitochondrion. NADH kinase POS5, mitochondrial (EC 2.7.1.86), no gene assigned.
- NADP(+) => phosphate + NAD(+) in the mitochondrion. NADP phosphatase (EC 3.1.2.-), no gene assigned.
- NAD(+) => nicotinamide + 5-deoxy-D-ribofuranos-5-yl-ADP in the mitochondrion. NAD+ nucleosidase, mitochondrial (EC 3.2.2.5), no gene assigned.
- nicotinamide <=> NH3 + nicotinate in the mitochondrion. Nicotinamidase (EC 3.5.1.19), no gene assigned.
- 5-phospho-alpha-D-ribose 1-diphosphate + nicotinate => diphosphate + nicotinate D-ribonucleotide in the mitochondrion. Nicotinate phosphoribosyltransferase (EC 2.4.2.11), no gene assigned.
- ATP + nicotinamide mononucleotide => NAD(+) + diphosphate in the mitochondrion. Nicotinamide-nucleotide adenylyltransferase 1 (EC 2.7.7.1), no gene assigned.